Pathway: Biosynthesis of secondary metabolites - Bacillus subtilis subsp. subtilis 6051-HGW (part 3 of 3)
KEGG pathway bsh01110
Organism: Bacillus subtilis subsp. subtilis 6051-HGW (Prokaryotes > Bacteria > Bacilli > Bacillus)
Projected from a reference pathway through KEGG orthologs, so not all of it need apply to this organism.

Further reactions:
  Phosphatidate <=> 1-Acyl-sn-glycerol 3-phosphate. Phosphatidate + CoA <=> 1-Acyl-sn-glycerol 3-phosphate + Acyl-CoA (R02241, EC 2.3.1.51). Catalysed by 1-acyl-sn-glycerol-3-phosphate acyltransferase: plsC (BSU6051_09540).
  1,2-Diacyl-sn-glycerol <=> Phosphatidate. ATP + 1,2-Diacyl-sn-glycerol <=> ADP + Phosphatidate (R02240, EC 2.7.1.107). Catalysed by diacylglycerol kinase (ATP): dagK (BSU6051_06720).
  ADP <=> ATP. ATP + NDP <=> ADP + Nucleoside triphosphate (R00331, EC 2.7.4.6). Catalysed by nucleoside-diphosphate kinase: ndk (BSU6051_22730).
  L-Ornithine <=> L-Glutamate 5-semialdehyde. L-Ornithine + 2-Oxoglutarate <=> L-Glutamate 5-semialdehyde + L-Glutamate (R00667, EC 2.6.1.13). Catalysed by ornithine--oxo-acid transaminase: rocD (BSU6051_40340).
  L-Glutamate 5-semialdehyde <=> L-Glutamyl 5-phosphate. L-Glutamate 5-semialdehyde + Orthophosphate + NADP+ <=> L-Glutamyl 5-phosphate + NADPH + H+ (R03313, EC 1.2.1.41). Catalysed by glutamate-5-semialdehyde dehydrogenase: proA (BSU6051_13130).
  N-Acetyl-L-glutamate 5-semialdehyde <=> N-Acetyl-L-glutamate 5-phosphate. N-Acetyl-L-glutamate 5-semialdehyde + Orthophosphate + NADP+ <=> N-Acetyl-L-glutamate 5-phosphate + NADPH + H+ (R03443, EC 1.2.1.38). Catalysed by N-acetyl-gamma-glutamyl-phosphate reductase: argC (BSU6051_11190).
  S-Adenosylmethioninamine + Putrescine <=> Spermidine. S-Adenosylmethioninamine + Putrescine <=> 5'-Methylthioadenosine + Spermidine (R01920, EC 2.5.1.16). Catalysed by spermidine synthase: speE (BSU6051_37500).
  sn-Glycerol 3-phosphate <=> Glycerone phosphate. sn-Glycerol 3-phosphate + NAD+ <=> Glycerone phosphate + NADH + H+ (R00842, EC 1.1.1.94). Catalysed by glycerol-3-phosphate dehydrogenase (NAD(P)+): gpsA (BSU6051_22830).
  sn-Glycerol 3-phosphate <=> Glycerone phosphate. sn-Glycerol 3-phosphate + NADP+ <=> Glycerone phosphate + NADPH + H+ (R00844, EC 1.1.1.94). Catalysed by glycerol-3-phosphate dehydrogenase (NAD(P)+): gpsA.
  sn-Glycerol 3-phosphate <=> Glycerone phosphate. sn-Glycerol 3-phosphate + FAD <=> Glycerone phosphate + FADH2 (R00848, EC 1.1.5.3). Catalysed by glycerol-3-phosphate dehydrogenase: glpD (BSU6051_09300).
  sn-Glycerol 3-phosphate <=> 1-Acyl-sn-glycerol 3-phosphate. Acyl phosphate + sn-Glycerol 3-phosphate <=> 1-Acyl-sn-glycerol 3-phosphate + Orthophosphate (R12241, EC 2.3.1.275). Catalysed by acyl phosphate:glycerol-3-phosphate acyltransferase: plsY (BSU6051_18070).
  D-Ribulose 5-phosphate <=> D-Xylulose 5-phosphate (R01529, EC 5.1.3.1). Catalysed by ribulose-phosphate 3-epimerase: rpe (BSU6051_15790).
  2-Polyprenyl-6-methoxy-1,4-benzoquinone <=> 2-Polyprenyl-3-methyl-6-methoxy-1,4-benzoquinone. 2-Polyprenyl-6-methoxy-1,4-benzoquinone + S-Adenosyl-L-methionine <=> 2-Polyprenyl-3-methyl-6-methoxy-1,4-benzoquinone + S-Adenosyl-L-homocysteine (R08774). Catalysed by demethylmenaquinone methyltransferase / 2-methoxy-6-polyprenyl-1,4-benzoquinol methylase: menH.
  D-Fructose 6-phosphate <=> D-Fructose 1,6-bisphosphate. ATP + D-Fructose 6-phosphate <=> ADP + D-Fructose 1,6-bisphosphate (R00756, EC 2.7.1.11). Catalysed by 6-phosphofructokinase 1: pfkA (BSU6051_29190).
  D-Fructose 1,6-bisphosphate <=> Glycerone phosphate + D-Glyceraldehyde 3-phosphate (R01068, EC 4.1.2.13). Catalysed by fructose-bisphosphate aldolase, class II: fbaA (BSU6051_37120).
  D-Glyceraldehyde 3-phosphate <=> Glycerone phosphate (R01015, EC 5.3.1.1). Catalysed by triosephosphate isomerase (TIM): tpiA (BSU6051_33920).
  D-Glyceraldehyde 3-phosphate <=> 3-Phospho-D-glyceroyl phosphate. D-Glyceraldehyde 3-phosphate + Orthophosphate + NAD+ <=> 3-Phospho-D-glyceroyl phosphate + NADH + H+ (R01061, EC 1.2.1.12, 1.2.1.59). Catalysed by glyceraldehyde 3-phosphate dehydrogenase (phosphorylating): gapA (BSU6051_33940); glyceraldehyde-3-phosphate dehydrogenase (NAD(P)+) (phosphorylating): gapB (BSU6051_29020).
  D-Glyceraldehyde 3-phosphate <=> 3-Phospho-D-glyceroyl phosphate. D-Glyceraldehyde 3-phosphate + Orthophosphate + NADP+ <=> 3-Phospho-D-glyceroyl phosphate + NADPH + H+ (R01063, EC 1.2.1.59). Catalysed by glyceraldehyde-3-phosphate dehydrogenase (NAD(P)+) (phosphorylating): gapB.
  D-Glyceraldehyde 3-phosphate + D-Fructose 6-phosphate <=> D-Erythrose 4-phosphate + D-Xylulose 5-phosphate. D-Fructose 6-phosphate + D-Glyceraldehyde 3-phosphate <=> D-Erythrose 4-phosphate + D-Xylulose 5-phosphate (R01067, EC 2.2.1.1). Catalysed by transketolase: tkt (BSU6051_17890).
  D-Glyceraldehyde 3-phosphate + Sedoheptulose 7-phosphate <=> D-Xylulose 5-phosphate + D-Ribose 5-phosphate. Sedoheptulose 7-phosphate + D-Glyceraldehyde 3-phosphate <=> D-Ribose 5-phosphate + D-Xylulose 5-phosphate (R01641, EC 2.2.1.1). Catalysed by transketolase: tkt.
  D-Ribose 5-phosphate <=> 5-Phospho-alpha-D-ribose 1-diphosphate. ATP + D-Ribose 5-phosphate <=> AMP + 5-Phospho-alpha-D-ribose 1-diphosphate (R01049, EC 2.7.6.1). Catalysed by ribose-phosphate pyrophosphokinase: prs (BSU6051_00510).
  D-Ribose 5-phosphate <=> D-Ribulose 5-phosphate (R01056, EC 5.3.1.6). Catalysed by ribose 5-phosphate isomerase B: ywlF (BSU6051_36920).
  D-Glyceraldehyde 3-phosphate + Sedoheptulose 7-phosphate <=> D-Erythrose 4-phosphate + D-Fructose 6-phosphate. Sedoheptulose 7-phosphate + D-Glyceraldehyde 3-phosphate <=> D-Erythrose 4-phosphate + D-Fructose 6-phosphate (R08575, EC 2.2.1.2). Catalysed by transaldolase: ywjH (BSU6051_37110).
  D-Fructose 6-phosphate <=> D-Fructose 1,6-bisphosphate. D-Fructose 1,6-bisphosphate + H2O <=> D-Fructose 6-phosphate + Orthophosphate (R00762, EC 3.1.3.11). Catalysed by fructose-1,6-bisphosphatase II: ywjI (BSU6051_37090); fructose-1,6-bisphosphatase III: fbp (BSU6051_40190).
  2-Oxoadipate <=> Glutaryl-CoA. 2-Oxoadipate + CoA + NAD+ <=> Glutaryl-CoA + CO2 + NADH + H+ (R01933, EC 1.2.1.-). Catalysed by dihydrolipoyl dehydrogenase: acoL, pdhD, lpdV; 2-oxoglutarate dehydrogenase E2 component (dihydrolipoamide succinyltransferase): odhB.
  Deacetylcephalosporin C <=> Cephalosporin C. Cephalosporin C + H2O <=> Deacetylcephalosporin C + Acetate (R03062, EC 3.1.1.41). Catalysed by cephalosporin-C deacetylase: cah (BSU6051_03180).
  Indole <=> L-Tryptophan. L-Serine + Indole <=> L-Tryptophan + H2O (R00674, EC 4.2.1.20). Catalysed by tryptophan synthase alpha chain: trpA; tryptophan synthase beta chain: trpB.
  S-Adenosyl-L-methionine <=> S-Adenosylmethioninamine. S-Adenosyl-L-methionine + H+ <=> S-Adenosylmethioninamine + CO2 (R00178, EC 4.1.1.50). Catalysed by S-adenosylmethionine decarboxylase: speD (BSU6051_29010).
  2,3,4,5-Tetrahydrodipicolinate <=> N-Acetyl-L-2-amino-6-oxopimelate. 2,3,4,5-Tetrahydrodipicolinate + Acetyl-CoA + H2O <=> N-Acetyl-L-2-amino-6-oxopimelate + CoA (R04364, EC 2.3.1.89). Catalysed by tetrahydrodipicolinate N-acetyltransferase: dapH (BSU6051_14180).
  L-Arginine <=> Urea + L-Ornithine. L-Arginine + H2O <=> L-Ornithine + Urea (R00551, EC 3.5.3.1). Catalysed by arginase: argI (BSU6051_40320).
  L-Arginine <=> Agmatine. L-Arginine <=> Agmatine + CO2 (R00566, EC 4.1.1.19). Catalysed by arginine decarboxylase: speA (BSU6051_14630).
  Agmatine <=> Putrescine. Agmatine + H2O <=> Putrescine + Urea (R01157, EC 3.5.3.11). Catalysed by agmatinase: speB (BSU6051_37490).
  Propanoyl-CoA <=> (S)-Methylmalonyl-CoA. ATP + Propanoyl-CoA + HCO3- <=> ADP + Orthophosphate + (S)-Methylmalonyl-CoA (R01859, EC 6.4.1.3). Catalysed by propionyl-CoA carboxylase beta subunit: yqjD (BSU6051_23920).
  Prephenate <=> 3-(4-Hydroxyphenyl)pyruvate. Prephenate + NAD+ <=> 3-(4-Hydroxyphenyl)pyruvate + CO2 + NADH + H+ (R01728, EC 1.3.1.12). Catalysed by prephenate dehydrogenase: tyrA (BSU6051_22610).
  Isocitrate <=> Oxalosuccinate. Isocitrate + NADP+ <=> Oxalosuccinate + NADPH + H+ (R01899, EC 1.1.1.42). Catalysed by isocitrate dehydrogenase: icd (BSU6051_29130).
  Oxalosuccinate <=> 2-Oxoglutarate. Oxalosuccinate <=> 2-Oxoglutarate + CO2 (R00268, EC 1.1.1.42). Catalysed by isocitrate dehydrogenase: icd.
  (S)-Malate <=> Fumarate. (S)-Malate <=> Fumarate + H2O (R01082, EC 4.2.1.2). Catalysed by fumarate hydratase, class II: fumC (BSU6051_33040).
  D-Glucose 1-phosphate <=> alpha-D-Glucose 6-phosphate (R00959, EC 5.4.2.2). Catalysed by phosphoglucomutase: pgcA (BSU6051_09310).
  alpha-D-Glucose 6-phosphate <=> beta-D-Glucose 6-phosphate (R02739, EC 5.3.1.9). Catalysed by glucose-6-phosphate isomerase: pgi (BSU6051_31350).
  beta-D-Glucose 6-phosphate <=> D-Glucono-1,5-lactone 6-phosphate. beta-D-Glucose 6-phosphate + NADP+ <=> D-Glucono-1,5-lactone 6-phosphate + NADPH + H+ (R02736, EC 1.1.1.363, 1.1.1.49). Catalysed by glucose-6-phosphate 1-dehydrogenase: zwf (BSU6051_23850).
  D-Glucono-1,5-lactone 6-phosphate <=> 6-Phospho-D-gluconate. D-Glucono-1,5-lactone 6-phosphate + H2O <=> 6-Phospho-D-gluconate (R02035, EC 3.1.1.31). Catalysed by 6-phosphogluconolactonase: ykgB (BSU6051_13010).
  6-Phospho-D-gluconate <=> D-Ribulose 5-phosphate. 6-Phospho-D-gluconate + NADP+ <=> D-Ribulose 5-phosphate + CO2 + NADPH + H+ (R01528, EC 1.1.1.44). Catalysed by 6-phosphogluconate dehydrogenase: gndA (BSU6051_23860), yqeC (BSU6051_25730), gntZ (BSU6051_40080).
  6-Phospho-D-gluconate <=> D-Ribulose 5-phosphate. 6-Phospho-D-gluconate + NAD+ <=> D-Ribulose 5-phosphate + CO2 + NADH + H+ (R10221, EC 1.1.1.343). Catalysed by 6-phosphogluconate dehydrogenase: gndA, yqeC, gntZ.
  beta-D-Glucose 6-phosphate <=> D-Glucono-1,5-lactone 6-phosphate. beta-D-Glucose 6-phosphate + NAD+ <=> D-Glucono-1,5-lactone 6-phosphate + NADH + H+ (R10907, EC 1.1.1.363). Catalysed by glucose-6-phosphate 1-dehydrogenase: zwf.
  alpha-D-Glucose 6-phosphate <=> beta-D-Fructose 6-phosphate (R02740, EC 5.3.1.9). Catalysed by glucose-6-phosphate isomerase: pgi.
  alpha-D-Glucose 6-phosphate <=> D-Fructose 6-phosphate (R13199, EC 5.3.1.9). Catalysed by glucose-6-phosphate isomerase: pgi.
  D-Glucose 1-phosphate <=> D-Glucose 6-phosphate (R08639, EC 5.4.2.2). Catalysed by phosphoglucomutase: pgcA.
  D-Glucose 6-phosphate <=> D-Glucose. ATP + D-Glucose <=> ADP + D-Glucose 6-phosphate (R00299, EC 2.7.1.2). Catalysed by glucokinase: glcK (BSU6051_24850).
  D-Gluconic acid <=> 6-Phospho-D-gluconate. ATP + D-Gluconic acid <=> ADP + 6-Phospho-D-gluconate (R01737, EC 2.7.1.12). Catalysed by gluconokinase: gntK (BSU6051_40060).
  D-Glucose 6-phosphate <=> D-Fructose 6-phosphate (R00771, EC 5.3.1.9). Catalysed by glucose-6-phosphate isomerase: pgi.
  1D-myo-Inositol 3-phosphate <=> myo-Inositol. 1D-myo-Inositol 3-phosphate + H2O <=> myo-Inositol + Orthophosphate (R01187, EC 3.1.3.25). Catalysed by myo-inositol-1(or 4)-monophosphatase: suhB (BSU6051_14670).
  myo-Inositol <=> 2,4,6/3,5-Pentahydroxycyclohexanone. myo-Inositol + NAD+ <=> 2,4,6/3,5-Pentahydroxycyclohexanone + NADH + H+ (R01183, EC 1.1.1.18). Catalysed by myo-inositol 2-dehydrogenase / D-chiro-inositol 1-dehydrogenase: yrbE (BSU6051_27770), iolG (BSU6051_39700).
  Starch <=> D-Glucose 1-phosphate. Starch + Orthophosphate <=> Amylose + D-Glucose 1-phosphate (R02111, EC 2.4.1.1). Catalysed by glycogen phosphorylase: glgP (BSU6051_30940); pullulanase: amyX (BSU6051_29930).
  Starch <=> Maltose + Dextrin. Starch <=> Dextrin + Maltose (R02112, EC 3.2.1.1, 3.2.1.133). Catalysed by alpha-amylase: amyE (BSU6051_03040); cyclomaltodextrinase / maltogenic alpha-amylase / neopullulanase: mdxD (BSU6051_34620).
  Maltodextrin <=> Maltose. Maltodextrin + H2O <=> Maltose (R11262, EC 3.2.1.1, 3.2.1.133). Catalysed by alpha-amylase: amyE; cyclomaltodextrinase / maltogenic alpha-amylase / neopullulanase: mdxD.
  L-Homoserine <=> O-Succinyl-L-homoserine. Succinyl-CoA + L-Homoserine <=> CoA + O-Succinyl-L-homoserine (R01777, EC 2.3.1.46). Catalysed by homoserine O-succinyltransferase/O-acetyltransferase: metA (BSU6051_21910).
  O-Succinyl-L-homoserine <=> Succinate + L-Cystathionine. O-Succinyl-L-homoserine + L-Cysteine <=> L-Cystathionine + Succinate (R03260, EC 2.5.1.48). Catalysed by cystathionine gamma-synthase: metI (BSU6051_11870).
  Succinate <=> Succinyl-CoA. ATP + Succinate + CoA <=> ADP + Orthophosphate + Succinyl-CoA (R00405, EC 6.2.1.5). Catalysed by succinyl-CoA synthetase alpha subunit: sucD (BSU6051_16100); succinyl-CoA synthetase beta subunit: sucC (BSU6051_16090).
  Succinate <=> Fumarate. Quinone + Succinate <=> Hydroquinone + Fumarate (R02164, EC 1.3.5.1). Catalysed by succinate dehydrogenase flavoprotein subunit: sdhA (BSU6051_28440); succinate dehydrogenase iron-sulfur subunit: sdhB (BSU6051_28430); succinate dehydrogenase cytochrome b subunit: sdhC (BSU6051_28450).
  L-Threonine <=> 2-Oxobutanoate. L-Threonine <=> 2-Oxobutanoate + Ammonia (R00996, EC 4.3.1.19). Catalysed by threonine dehydratase: ilvA.
  Penicillin <=> 6-Aminopenicillanate. Penicillin + H2O <=> Carboxylate + 6-Aminopenicillanate (R02170, EC 3.5.1.11). Catalysed by penicillin V amidase: yxeI (BSU6051_39540).
  Penicillin <=> Penicilloic acid. Penicillin + H2O <=> Penicilloic acid (R06363, EC 3.5.2.6). Catalysed by beta-lactamase class A: penP (BSU6051_18800).
  Fe-coproporphyrin III <=> Coproporphyrin III. Fe-coproporphyrin III + 2 H+ <=> Coproporphyrin III + Fe2+ (R11329, EC 4.99.1.9). Catalysed by protoporphyrin/coproporphyrin ferrochelatase: hemH.
  Aminofructose 6-phosphate <=> Iminoerythrose 4-phosphate. Aminofructose 6-phosphate + D-Ribose 5-phosphate <=> Iminoerythrose 4-phosphate + Sedoheptulose 7-phosphate (R06590, EC 2.2.1.1). Catalysed by transketolase: tkt.
  AMP <=> ADP. ATP + AMP <=> 2 ADP (R00127, EC 2.7.4.3). Catalysed by adenylate kinase: adk (BSU6051_01370).
  IMP <=> 1-(5'-Phosphoribosyl)-5-formamido-4-imidazolecarboxamide. IMP + H2O <=> 1-(5'-Phosphoribosyl)-5-formamido-4-imidazolecarboxamide (R01127, EC 3.5.4.10). Catalysed by phosphoribosylaminoimidazolecarboxamide formyltransferase / IMP cyclohydrolase: purH (BSU6051_06520).
  IMP <=> Xanthosine 5'-phosphate. IMP + NAD+ + H2O <=> Xanthosine 5'-phosphate + NADH + H+ (R01130, EC 1.1.1.205). Catalysed by IMP dehydrogenase: guaB (BSU6051_00090).
  Xanthosine 5'-phosphate <=> Xanthine. Xanthosine 5'-phosphate + Diphosphate <=> Xanthine + 5-Phospho-alpha-D-ribose 1-diphosphate (R02142, EC 2.4.2.22, 2.4.2.8). Catalysed by hypoxanthine phosphoribosyltransferase: hprT (BSU6051_00680); xanthine phosphoribosyltransferase: xpt (BSU6051_22070).
  Xanthosine 5'-phosphate <=> Xanthosine. Xanthosine 5'-phosphate + H2O <=> Xanthosine + Orthophosphate (R02719, EC 3.1.3.5). Catalysed by 2',3'-cyclic-nucleotide 2'-phosphodiesterase / 3'-nucleotidase / 5'-nucleotidase: yfkN (BSU6051_07840).
  Xanthosine <=> Xanthine. Xanthosine + Orthophosphate <=> Xanthine + alpha-D-Ribose 1-phosphate (R02297, EC 2.4.2.1). Catalysed by purine-nucleoside phosphorylase: pupG (BSU6051_23490); purine-nucleoside phosphorylase: deoD (BSU6051_19630).
  L-Asparagine <=> L-Aspartate. L-Asparagine + H2O <=> L-Aspartate + Ammonia (R00485, EC 3.5.1.1). Catalysed by L-asparaginase: ansZ (BSU6051_02690), ansA (BSU6051_23580).
  Sulfate <=> Adenylyl sulfate. ATP + Sulfate <=> Diphosphate + Adenylyl sulfate (R00529, EC 2.7.7.4). Catalysed by sulfate adenylyltransferase: yitA (BSU6051_10920), sat (BSU6051_15590).
  L-Asparagine <=> L-Aspartate. ATP + L-Aspartate + L-Glutamine + H2O <=> AMP + Diphosphate + L-Asparagine + L-Glutamate (R00578, EC 6.3.5.4). Catalysed by asparagine synthase (glutamine-hydrolysing): asnO (BSU6051_10790), asnB (BSU6051_30540), asnH (BSU6051_39920).
  N-Acetylornithine <=> L-Ornithine. N-Acetylornithine + H2O <=> Acetate + L-Ornithine (R00669, EC 3.5.1.16). Catalysed by acetylornithine deacetylase: yodQ (BSU6051_19710).
  (S)-Lactate <=> Pyruvate. (S)-Lactate + NAD+ <=> Pyruvate + NADH + H+ (R00703, EC 1.1.1.27). Catalysed by L-lactate dehydrogenase: ldh (BSU6051_03050).
  Ethanol <=> Acetaldehyde. Ethanol + NADP+ <=> Acetaldehyde + NADPH + H+ (R00746, EC 1.1.1.2). Catalysed by alcohol dehydrogenase (NADP+): adhA (BSU6051_27010).
  Ethanol <=> Acetaldehyde. Ethanol + NAD+ <=> Acetaldehyde + NADH + H+ (R00754, EC 1.1.1.1). Catalysed by S-(hydroxymethyl)glutathione dehydrogenase / alcohol dehydrogenase: adhB (BSU6051_26970).
  5-Phosphoribosylamine <=> 5-Phospho-alpha-D-ribose 1-diphosphate. 5-Phosphoribosylamine + Diphosphate + L-Glutamate <=> L-Glutamine + 5-Phospho-alpha-D-ribose 1-diphosphate + H2O (R01072, EC 2.4.2.14). Catalysed by amidophosphoribosyltransferase: purF (BSU6051_06490).
  L-Leucine <=> 4-Methyl-2-oxopentanoate. L-Leucine + H2O + NAD+ <=> 4-Methyl-2-oxopentanoate + Ammonia + NADH + H+ (R01088, EC 1.4.1.9). Catalysed by leucine dehydrogenase: bcd.
  L-Leucine <=> 4-Methyl-2-oxopentanoate. L-Leucine + 2-Oxoglutarate <=> 4-Methyl-2-oxopentanoate + L-Glutamate (R01090, EC 2.6.1.42). Catalysed by branched-chain amino acid aminotransferase: ilvE, ilvK.
  Butanoyl-CoA <=> Crotonoyl-CoA. Butanoyl-CoA + FAD <=> FADH2 + Crotonoyl-CoA (R01175, EC 1.3.8.1). Catalysed by butyryl-CoA dehydrogenase: acdA (BSU6051_37170).
  alpha-D-Glucose <=> beta-D-Glucose (R01602, EC 5.1.3.3). Catalysed by aldose 1-epimerase: yoxA (BSU6051_18360).
  beta-D-Glucose <=> beta-D-Glucose 6-phosphate. ATP + beta-D-Glucose <=> ADP + beta-D-Glucose 6-phosphate (R01600, EC 2.7.1.2). Catalysed by glucokinase: glcK.
  Apo-[acyl-carrier protein] <=> Acyl-carrier protein. CoA + Apo-[acyl-carrier protein] <=> Adenosine 3',5'-bisphosphate + Acyl-carrier protein (R01625, EC 2.7.8.7). Catalysed by holo-[acyl-carrier protein] synthase: acpS (BSU6051_04620).
  alpha-D-Glucose <=> alpha-D-Glucose 6-phosphate. ATP + alpha-D-Glucose <=> ADP + alpha-D-Glucose 6-phosphate (R01786, EC 2.7.1.2). Catalysed by glucokinase: glcK.
  N-Acetylornithine <=> N-Acetyl-L-glutamate 5-semialdehyde. N-Acetylornithine + 2-Oxoglutarate <=> N-Acetyl-L-glutamate 5-semialdehyde + L-Glutamate (R02283, EC 2.6.1.11). Catalysed by acetylornithine/N-succinyldiaminopimelate aminotransferase: argD (BSU6051_11220).
  N6-Acetyl-LL-2,6-diaminoheptanedioate <=> LL-2,6-Diaminoheptanedioate. N6-Acetyl-LL-2,6-diaminoheptanedioate + H2O <=> Acetate + LL-2,6-Diaminoheptanedioate (R02733, EC 3.5.1.47). Catalysed by N-acetyldiaminopimelate deacetylase: dapL (BSU6051_14190).
  (R,R)-Butane-2,3-diol <=> (R)-Acetoin. (R,R)-Butane-2,3-diol + NAD+ <=> (R)-Acetoin + NADH + H+ (R02946, EC 1.1.1.4). Catalysed by (R,R)-butanediol dehydrogenase / meso-butanediol dehydrogenase / diacetyl reductase: bdhA (BSU6051_06240).
  (S)-3-Hydroxybutanoyl-CoA <=> Crotonoyl-CoA. (S)-3-Hydroxybutanoyl-CoA <=> Crotonoyl-CoA + H2O (R03026, EC 4.2.1.150). Catalysed by short-chain-enoyl-CoA hydratase: yngF (BSU6051_18220).
  (S)-2-Methylbutanoyl-CoA <=> 2-Methylbut-2-enoyl-CoA. (S)-2-Methylbutanoyl-CoA + Acceptor <=> 2-Methylbut-2-enoyl-CoA + Reduced acceptor (R03172, EC 1.3.8.1). Catalysed by butyryl-CoA dehydrogenase: acdA.
  Links (S)-2-Methylbutanoyl-CoA and CoA. (S)-2-Methylbutanoyl-CoA + Enzyme N6-(dihydrolipoyl)lysine <=> CoA + [Dihydrolipoyllysine-residue (2-methylpropanoyl)transferase] S-(2-methylbutanoyl)dihydrolipoyllysine (R03174, EC 2.3.1.168). Catalysed by 2-oxoisovalerate dehydrogenase E2 component (dihydrolipoyl transacylase): bkdB (BSU6051_24030).
  5-Phosphoribosylamine <=> 5'-Phosphoribosylglycinamide. ATP + 5-Phosphoribosylamine + Glycine <=> ADP + Orthophosphate + 5'-Phosphoribosylglycinamide (R04144, EC 6.3.4.13). Catalysed by phosphoribosylamine---glycine ligase: purD (BSU6051_06530).
  5'-Phosphoribosylglycinamide <=> 5'-Phosphoribosyl-N-formylglycinamide. 10-Formyltetrahydrofolate + 5'-Phosphoribosylglycinamide <=> Tetrahydrofolate + 5'-Phosphoribosyl-N-formylglycinamide (R04325, EC 2.1.2.2). Catalysed by phosphoribosylglycinamide formyltransferase 1: purN (BSU6051_06510).
  5'-Phosphoribosyl-N-formylglycinamide <=> 2-(Formamido)-N1-(5'-phosphoribosyl)acetamidine. ATP + 5'-Phosphoribosyl-N-formylglycinamide + L-Glutamine + H2O <=> ADP + Orthophosphate + 2-(Formamido)-N1-(5'-phosphoribosyl)acetamidine + L-Glutamate (R04463, EC 6.3.5.3). Catalysed by phosphoribosylformylglycinamidine synthase subunit PurS: purS (BSU6051_06460); phosphoribosylformylglycinamidine synthase subunit PurQ / glutaminase: purQ; phosphoribosylformylglycinamidine synthase subunit PurL: purL (BSU6051_06480).
  2-(Formamido)-N1-(5'-phosphoribosyl)acetamidine <=> Aminoimidazole ribotide. ATP + 2-(Formamido)-N1-(5'-phosphoribosyl)acetamidine <=> ADP + Orthophosphate + Aminoimidazole ribotide (R04208, EC 6.3.3.1). Catalysed by phosphoribosylformylglycinamidine cyclo-ligase: purM (BSU6051_06500).
  Aminoimidazole ribotide <=> 5-Carboxyamino-1-(5-phospho-D-ribosyl)imidazole. ATP + Aminoimidazole ribotide + HCO3- <=> ADP + Orthophosphate + 5-Carboxyamino-1-(5-phospho-D-ribosyl)imidazole (R07404, EC 6.3.4.18). Catalysed by 5-(carboxyamino)imidazole ribonucleotide synthase: purK (BSU6051_06430).
  5-Carboxyamino-1-(5-phospho-D-ribosyl)imidazole <=> 1-(5-Phospho-D-ribosyl)-5-amino-4-imidazolecarboxylate (R07405, EC 5.4.99.18). Catalysed by 5-(carboxyamino)imidazole ribonucleotide mutase: purE (BSU6051_06420).
  1-(5-Phospho-D-ribosyl)-5-amino-4-imidazolecarboxylate <=> 1-(5'-Phosphoribosyl)-5-amino-4-(N-succinocarboxamide)-imidazole. ATP + 1-(5-Phospho-D-ribosyl)-5-amino-4-imidazolecarboxylate + L-Aspartate <=> ADP + Orthophosphate + 1-(5'-Phosphoribosyl)-5-amino-4-(N-succinocarboxamide)-imidazole (R04591, EC 6.3.2.6). Catalysed by phosphoribosylaminoimidazole-succinocarboxamide synthase: purC (BSU6051_06450).
  1-(5'-Phosphoribosyl)-5-amino-4-(N-succinocarboxamide)-imidazole <=> 1-(5'-Phosphoribosyl)-5-amino-4-imidazolecarboxamide. 1-(5'-Phosphoribosyl)-5-amino-4-(N-succinocarboxamide)-imidazole <=> Fumarate + 1-(5'-Phosphoribosyl)-5-amino-4-imidazolecarboxamide (R04559, EC 4.3.2.2). Catalysed by adenylosuccinate lyase: purB (BSU6051_06440).
  1-(5'-Phosphoribosyl)-5-amino-4-imidazolecarboxamide <=> 1-(5'-Phosphoribosyl)-5-formamido-4-imidazolecarboxamide. 10-Formyltetrahydrofolate + 1-(5'-Phosphoribosyl)-5-amino-4-imidazolecarboxamide <=> Tetrahydrofolate + 1-(5'-Phosphoribosyl)-5-formamido-4-imidazolecarboxamide (R04560, EC 2.1.2.3). Catalysed by phosphoribosylaminoimidazolecarboxamide formyltransferase / IMP cyclohydrolase: purH.
  5'-Phosphoribosylglycinamide <=> 5'-Phosphoribosyl-N-formylglycinamide. Formate + ATP + 5'-Phosphoribosylglycinamide <=> ADP + Orthophosphate + 5'-Phosphoribosyl-N-formylglycinamide (R06974, EC 6.3.1.21). Catalysed by phosphoribosylglycinamide formyltransferase 2: purT (BSU6051_02230).
  N6-Acetyl-LL-2,6-diaminoheptanedioate <=> N-Acetyl-L-2-amino-6-oxopimelate. N6-Acetyl-LL-2,6-diaminoheptanedioate + 2-Oxoglutarate <=> N-Acetyl-L-2-amino-6-oxopimelate + L-Glutamate (R04467, EC 2.6.1.-). Catalysed by aminotransferase: patA (BSU6051_14000).
  2-Octaprenyl-6-methoxy-1,4-benzoquinone <=> 2-Octaprenyl-3-methyl-6-methoxy-1,4-benzoquinone. 2-Octaprenyl-6-methoxy-1,4-benzoquinone + S-Adenosyl-L-methionine <=> 2-Octaprenyl-3-methyl-6-methoxy-1,4-benzoquinone + S-Adenosyl-L-homocysteine (R04990). Catalysed by demethylmenaquinone methyltransferase / 2-methoxy-6-polyprenyl-1,4-benzoquinol methylase: menH.
  meso-2,3-Butanediol <=> (S)-Acetoin. meso-2,3-Butanediol + NAD+ <=> (S)-Acetoin + NADH + H+ (R10504, EC 1.1.1.-). Catalysed by (R,R)-butanediol dehydrogenase / meso-butanediol dehydrogenase / diacetyl reductase: bdhA.
  Links Sinigrin and Sinigrin-6-phosphate. Sinigrin + Protein N(pi)-phospho-L-histidine <=> Sinigrin-6-phosphate + Protein histidine (R13791, EC 2.7.1.-). Catalysed by beta-glucoside PTS system EIICBA component: bglP (BSU6051_39270).
  UDP-glucose <=> D-Glucose 1-phosphate. UTP + D-Glucose 1-phosphate <=> Diphosphate + UDP-glucose (R00289, EC 2.7.7.9). Catalysed by UTP--glucose-1-phosphate uridylyltransferase: yngB (BSU6051_18180), ytdA (BSU6051_30850), gtaB (BSU6051_35670).
  D-Fructose <=> D-Fructose 6-phosphate. ATP + D-Fructose <=> ADP + D-Fructose 6-phosphate (R00760, EC 2.7.1.4). Catalysed by fructokinase: gmuE (BSU6051_05860), ydjE (BSU6051_06170).
  Sucrose <=> D-Fructose. Sucrose + H2O <=> D-Fructose + D-Glucose (R00801, EC 3.2.1.20, 3.2.1.26). Catalysed by alpha-glucosidase: yugT (BSU6051_31290); beta-fructofuranosidase: sacA (BSU6051_38040).
  (S)-3-Methyl-2-oxopentanoic acid + Enzyme N6-(lipoyl)lysine <=> [Dihydrolipoyllysine-residue (2-methylpropanoyl)transferase] S-(2-methylbutanoyl)dihydrolipoyllysine + CO2 (R04225, EC 1.2.4.4). Catalysed by 2-oxoisovalerate dehydrogenase E1 component subunit alpha: bkdAA (BSU6051_24050); 2-oxoisovalerate dehydrogenase E1 component subunit beta: bkdAB (BSU6051_24040).
  Prephytoene diphosphate <=> all-trans-Phytoene + Diphosphate (R07270, EC 2.5.1.32). Catalysed by 15-cis-phytoene synthase: yisP.
  Enzyme N6-(dihydrolipoyl)lysine + NAD+ <=> Enzyme N6-(lipoyl)lysine + NADH + H+ (R07618, EC 1.8.1.4). Catalysed by dihydrolipoyl dehydrogenase: acoL, pdhD, lpdV.
  Sinigrin-6-phosphate + H2O <=> Allyl isothiocyanate + Sulfate + D-Glucose 6-phosphate (R13792, EC 3.2.1.86). Catalysed by 6-phospho-beta-glucosidase: bglC (BSU6051_03410), gmuD (BSU6051_05840), bglH (BSU6051_39260), bglA (BSU6051_40110).

Other genes on the map:
  nosA (BSU6051_07630): nitric-oxide synthase NosA [K00491; EC 1.14.14.47]
  plsX (BSU6051_15890): phosphate:acyl-ACP acyltransferase PlsX [K03621; EC 2.3.1.274]
  lytD (BSU6051_35780): exported N-acetylglucosaminidase LytD [K23989; EC 3.2.1.96]

Modules complete in this genome:
  Valine/isoleucine biosynthesis, pyruvate => valine / 2-oxobutanoate => isoleucine (M00019)
  Cysteine biosynthesis, serine => cysteine (M00021)
  Shikimate pathway, phosphoenolpyruvate + erythrose-4P => chorismate (M00022)
  Riboflavin biosynthesis, plants and bacteria, GTP => riboflavin/FMN/FAD (M00125)
  C10-C20 isoprenoid biosynthesis, bacteria (M00364)
  Histidine biosynthesis, PRPP => histidine (M00026)
  Menaquinone biosynthesis, chorismate (+ polyprenyl-PP) => menaquinol (M00116)
  Pantothenate biosynthesis, valine/L-aspartate => pantothenate (M00119)
  Threonine biosynthesis, aspartate => homoserine => threonine (M00018)
  C5 isoprenoid biosynthesis, non-mevalonate pathway (M00096)
  Leucine biosynthesis, 2-oxoisovalerate => 2-oxoisocaproate (M00432)
  Siroheme biosynthesis, glutamyl-tRNA => siroheme (M00846)
  dTDP-L-Rha biosynthesis, Glc-1P => dTDP-L-Rha (M00793)
  Kanosamine biosynthesis, glucose-6P => kanosamine (M00877)
  Bacilysin biosynthesis, prephenate => bacilysin (M00787)
